. (ModelSEED/MicrobiomeNotebooks): Riboflavin metabolism
Organism: Blautia wexlerae DSM 19850
10 reactions and 5 genes.
The model file names no subsystems; reactions are grouped by the subsystem or pathway that their identifiers have in BiGG, VMH, KEGG or MetaCyc, so a group may be only a fragment of its pathway.

1. D-ribulose 5-phosphate formate-lyase (L-3,4-dihydroxybutan-2-one 4-phosphate-forming) (rxn05040_c0), EC 4.1.99.12
   D-Ribulose5-phosphate => Formate + H+ + 3-4-dihydroxy-2-butanone4-phosphate  (cytosol)
   Genes: NMGHJI_13880

2. 5-amino-6-(D-ribitylamino)uracil butanedionetransferase (rxn03080_c0), EC 2.5.1.78
   4--1-D-Ribitylamino-5-aminouracil + 3-4-dihydroxy-2-butanone4-phosphate => 2 H2O + Phosphate + H+ + 6-7-Dimethyl-8--1-D-ribityllumazine  (cytosol)
   Genes: NMGHJI_13875

3. 6,7-Dimethyl-8-(1-D-ribityl)lumazine:6,7-dimethyl-8-(1-D-ribityl)lumazine 2,3-butanediyltransferase (rxn00048_c0), EC 2.5.1.9
   H+ + 2 6-7-Dimethyl-8--1-D-ribityllumazine => Riboflavin + 4--1-D-Ribitylamino-5-aminouracil  (cytosol)
   Genes: NMGHJI_13885

4. ATP:riboflavin 5'-phosphotransferase (rxn00392_c0), EC 2.7.1.26
   ATP + Riboflavin <=> ADP + FMN + H+  (cytosol)
   Genes: NMGHJI_06460

5. ATP:FMN adenylyltransferase (rxn00122_c0), EC 2.7.7.2
   ATP + FMN => PPi + FAD  (cytosol)
   Genes: NMGHJI_06460

6. GTP 7,8-8,9-dihydrolase (diphosphate-forming) (rxn00300_c0), EC 3.5.4.25
   3 H2O + GTP => PPi + Formate + 3 H+ + 2,5-Diamino-6-(5'-phosphoribosylamino)-4-pyrimidineone  (cytosol)
   Genes: NMGHJI_13880

7. 2,5-Diamino-6-hydroxy-4-(5-phosphoribosylamino)-pyrimidine 2-aminohydrolase (rxn02475_c0), EC 3.5.4.26
   H2O + H+ + 2,5-Diamino-6-(5'-phosphoribosylamino)-4-pyrimidineone => NH3 + 5-Amino-6--5-phosphoribosylaminouracil  (cytosol)
   Genes: NMGHJI_13890

8. 5-amino-6-(5-phosphoribitylamino)uracil:NADP+ 1'-oxidoreductase (rxn02474_c0), EC 1.1.1.193
   NADP + 5-Amino-6--5-phosphoribitylaminouracil <=> NADPH + H+ + 5-Amino-6--5-phosphoribosylaminouracil  (cytosol)
   Genes: NMGHJI_13890

9. 2,5-diamino-6-ribitylamino-4(3H)-pyrimidinone 5'-phosphate deaminase (rxn10506_c0), EC 3.5.4.-
   H2O + H+ + 2,5-diamino-6-ribitylamino-4(3H)-pyrimidinone 5'-phosphate => NH3 + 5-Amino-6--5-phosphoribitylaminouracil  (cytosol)
   Genes: NMGHJI_13890

10. pyrimidine phosphatase (rxn05039_c0), EC 3.1.3.-, 3.1.3.104
   H2O + 5-Amino-6--5-phosphoribitylaminouracil => Phosphate + 4--1-D-Ribitylamino-5-aminouracil  (cytosol)